allOutput (diCenzo-GC/S_meliloti_pSymA_swapping): Glyoxylate and dicarboxylate metabolism
Organism: an organism or community that the file does not name
19 reactions and 43 genes.
The model file names no subsystems; reactions are grouped by the subsystem or pathway that their identifiers have in BiGG, VMH, KEGG or MetaCyc, so a group may be only a fragment of its pathway.

reaction | equation | compartment | EC | gene rule | PMID
glycolaldehyde:NAD+ oxidoreductase | NAD + H2O + Glycolaldehyde -> NADH + 2 H+ + Glycolate | cytosol | 1.2.1.21 | unknown gene | -
Glycolate:NADP+ oxidoreductase | NADP + Glycolate <-> NADPH + H+ + Glyoxalate | cytosol | 1.1.1.26, 1.1.1.79 | Annotated_BL225C.CDS.10415 and (Annotated_BL225C.CDS.10501 or Annotated_BL225C.CDS.10415 or Annotated_BL225C.CDS.9434 or Annotated_BL225C.CDS.12864) | -
Glyoxylate carboxy-lyase (dimerizing) | H+ + 2 Glyoxalate -> CO2 + Tartronate semialdehyde | cytosol | 4.1.1.47 | Annotated_BL225C.CDS.13546 | -
Hydroxypyruvate ketol-isomerase | Hydroxypyruvate <-> Tartronate semialdehyde | cytosol | 5.3.1.22 | Annotated_BL225C.CDS.13558 or Annotated_BL225C.CDS.13547 | -
Glycerate NAD oxidoreductase | NAD + Glycerate <-> NADH + H+ + Tartronate semialdehyde | cytosol | 1.1.1.60 | Annotated_BL225C.CDS.8761 or Annotated_BL225C.CDS.8589 or Annotated_BL225C.CDS.13559 or Annotated_BL225C.CDS.13548 | -
Glycerate NADP oxidoreductase | NADP + Glycerate <-> NADPH + H+ + Tartronate semialdehyde | cytosol | 1.1.1.60 | Annotated_BL225C.CDS.8761 or Annotated_BL225C.CDS.8589 or Annotated_BL225C.CDS.13559 or Annotated_BL225C.CDS.13548 | -
4-Hydroxy-2-oxoglutarate glyoxylate-lyase | 4-Hydroxy-2-oxoglutarate <-> Pyruvate + Glyoxalate | cytosol | 4.1.3.16, 4.1.3.42 | Annotated_BL225C.CDS.9515 or Annotated_BL225C.CDS.9846 | -
Isocitrate glyoxylate-lyase | Isocitrate <-> Succinate + Glyoxalate | cytosol | 4.1.3.1 | Annotated_BL225C.CDS.7465 | -
Glycolate:NAD+ oxidoreductase | NAD + Glycolate <-> NADH + H+ + Glyoxalate | cytosol | 1.1.1.26, 1.1.1.29, 1.1.99.14 | Annotated_BL225C.CDS.10415 and (Annotated_BL225C.CDS.10501 or Annotated_BL225C.CDS.10415 or Annotated_BL225C.CDS.9434 or Annotated_BL225C.CDS.12864) | -
(S)-2-Hydroxy-acid:oxygen 2-oxidoreductase | O2 + Glycolate -> H2O2 + Glyoxalate | cytosol | 1.1.3.15 | Annotated_BL225C.CDS.7535 and Annotated_BL225C.CDS.7536 and Annotated_BL225C.CDS.425 | -
hydrogen-peroxide:hydrogen-peroxide oxidoreductase | 2 H2O2 -> 2 H2O + O2 | cytosol | 1.11.1.21, 1.11.1.6 | Annotated_BL225C.CDS.13366 or Annotated_BL225C.CDS.10912 or Annotated_BL225C.CDS.7522 | -
10-Formyltetrahydrofolate amidohydrolase | H2O + 10-Formyltetrahydrofolate -> Tetrahydrofolate + H+ + Formate | cytosol | 3.5.1.10 | (Annotated_BL225C.CDS.9899 or Annotated_BL225C.CDS.10340) or (Annotated_BL225C.CDS.11399) | -
Formate:NAD+ oxidoreductase | NAD + Formate -> NADH + CO2 | cytosol | 1.17.1.9, 1.2.1.2 | Annotated_BL225C.CDS.7944 or Annotated_BL225C.CDS.10929 or Annotated_BL225C.CDS.11203 or Annotated_BL225C.CDS.9968 | -
Formate:NAD+ oxidoreductase | NAD + Formate -> NADH + CO2 | cytosol | 1.17.1.9, 1.2.1.2 | ((Annotated_BL225C.CDS.9972 and Annotated_BL225C.CDS.9971 and Annotated_BL225C.CDS.9969 and Annotated_BL225C.CDS.9968 and Annotated_BL225C.CDS.9967) or (Annotated_BL225C.CDS.10927 and Annotated_BL225C.CDS.10928 and Annotated_BL225C.CDS.10929 and Annotated_BL225C.CDS.10930)) or ((Annotated_BL225C.CDS.10926) or (Annotated_BL225C.CDS.7063 or Annotated_BL225C.CDS.2837)) | -
2-Phosphoglycolate phosphohydrolase | H2O + 2-Phosphoglycolate -> H+ + Phosphate + Glycolate | cytosol | 3.1.3.18 | Annotated_BL225C.CDS.7682 or Annotated_BL225C.CDS.8742 | -
3 Hydroxybutanoyl CoA NADP oxidoreductase | NADP + (R)-3-Hydroxybutanoyl-CoA <-> NADPH + H+ + Acetoacetyl-CoA | cytosol | 1.1.1.36 | Annotated_BL225C.CDS.10168 | -
meso-Tartaric acid:NAD+ oxidoreductase | NAD + meso-Tartrate <-> NADH + H+ + Oxaloglycolate | cytosol | 1.1.1.93 | Annotated_BL225C.CDS.10619 and Annotated_BL225C.CDS.10619 | -
tartrate dehydrogenase | NAD + Tartrate <-> NADH + H+ + Oxaloglycolate | cytosol | 1.1.1.93 | Annotated_BL225C.CDS.10619 and Annotated_BL225C.CDS.10619 | -
(3R)-3-Hydroxybutanoyl-CoA hydro-lyase | (R)-3-Hydroxybutanoyl-CoA <-> H2O + Crotonyl-CoA | cytosol | 4.2.1.55 | Annotated_BL225C.CDS.11785 or Annotated_BL225C.CDS.10205 | -

Genes: Annotated_BL225C.CDS.7944, Annotated_BL225C.CDS.10929, Annotated_BL225C.CDS.11203, Annotated_BL225C.CDS.9968, Annotated_BL225C.CDS.13366, Annotated_BL225C.CDS.10912, Annotated_BL225C.CDS.7522, Annotated_BL225C.CDS.13546, Annotated_BL225C.CDS.10415, Annotated_BL225C.CDS.10501, Annotated_BL225C.CDS.9434, Annotated_BL225C.CDS.12864, Annotated_BL225C.CDS.9515, Annotated_BL225C.CDS.9846, Annotated_BL225C.CDS.7535, Annotated_BL225C.CDS.7536, Annotated_BL225C.CDS.425, Annotated_BL225C.CDS.7465, Annotated_BL225C.CDS.9972, Annotated_BL225C.CDS.9971, Annotated_BL225C.CDS.9969, Annotated_BL225C.CDS.9967, Annotated_BL225C.CDS.10927, Annotated_BL225C.CDS.10928, Annotated_BL225C.CDS.10930, Annotated_BL225C.CDS.10926, Annotated_BL225C.CDS.7063, Annotated_BL225C.CDS.2837, Annotated_BL225C.CDS.9899, Annotated_BL225C.CDS.10340, Annotated_BL225C.CDS.11399, Annotated_BL225C.CDS.7682, Annotated_BL225C.CDS.8742, Annotated_BL225C.CDS.13558, Annotated_BL225C.CDS.13547, Annotated_BL225C.CDS.8761, Annotated_BL225C.CDS.8589, Annotated_BL225C.CDS.13559, Annotated_BL225C.CDS.13548, Annotated_BL225C.CDS.10168, Annotated_BL225C.CDS.10619, Annotated_BL225C.CDS.11785, Annotated_BL225C.CDS.10205